"Transport" in an organism or community that the file does not name
Subsystem of iPfu, Genome-scale metabolic model of Pyrococcus furiosus Strain DSM 3638 (zhanglab/GEM-iPfu), a genome-scale metabolic model of an organism or community that the file does not name. It holds 77 reactions and 134 genes.

reaction | equation | compartment | EC | gene rule | PMID
Autoinducer-2 export | AI-2 [extracellular space] ⇌ AI-2 [cytosol] | several | - | PF1585 and PF1106 | -
Ferrous iron Transport | H2O [cytosol] + GTP [cytosol] + Ferrous ion (2+) [extracellular space] → Phosphate [cytosol] + GDP [cytosol] + Ferrous ion (2+) [cytosol] | several | - | PF1763 and PF0998 and PF0114 and PF0857 and PF1177 and PF1495 | -
Maltose ABC transport system | H2O [cytosol] + ATP [cytosol] + Maltose [extracellular space] → ADP [cytosol] + Phosphate [cytosol] + Maltose [cytosol] | several | - | PF1741 and PF1740 and PF1739 | 11115105
Phosphate ABC transporter | H2O [cytosol] + ATP [cytosol] + Phosphate [extracellular space] → ADP [cytosol] + 2 Phosphate [cytosol] | several | - | PF1003 and PF1006 and PF1007 and PF1008 | -
ATP phosphohydrolase (tungstate-importing via ABC system) | H2O [cytosol] + ATP [cytosol] + Tungstenate [extracellular space] → ADP [cytosol] + Phosphate [cytosol] + Tungstenate [cytosol] | several | - | PF1522 and PF1467 and PF0082 and PF0081 and PF0080 | -
Chloride transport | Chloride [extracellular space] ⇌ Chloride [cytosol] | several | - | - | -
Cystein transporter | L-Cysteine (Cys-L) [cytosol] ⇌ L-Cysteine (Cys-L) [extracellular space] | several | - | - | -
Magnesium transport | Magnesium [extracellular space] ⇌ Magnesium [cytosol] | several | - | PF2036 or PF1157 | -
Pyruvate transporter | Pyruvate (Pyr) [cytosol] ⇌ Pyruvate (Pyr) [extracellular space] | several | - | - | -
sulfur transporter (unknown) | Sulfur [cytosol] ⇌ Sulfur [extracellular space] | several | - | - | 26234734
Trehalose ABC transport system | H2O [cytosol] + ATP [cytosol] + alpha,alpha-Trehalose [extracellular space] → ADP [cytosol] + Phosphate [cytosol] + alpha,alpha-Trehalose [cytosol] | several | - | PF1741 and PF1740 and PF1739 | 11115105
Ampicillin and other drug transport via ABC system | H2O [cytosol] + ATP [cytosol] + Ampicillin [extracellular space] → ADP [cytosol] + Phosphate [cytosol] + Ampicillin [cytosol] | several | - | PF1655 and PF1654 | -
Arthrofactin transport via ABC system | H2O [cytosol] + ATP [cytosol] + Arthrofactin [extracellular space] → ADP [cytosol] + Phosphate [cytosol] + Arthrofactin [cytosol] | several | - | PF1238 | -
Aspartate dipeptide transport system | H2O [cytosol] + ATP [cytosol] + aspartate dipeptide [extracellular space] → ADP [cytosol] + Phosphate [cytosol] + aspartate dipeptide [cytosol] | several | - | PF0194 and PF0193 and PF0192 and PF0191 | -
Beta-glucoside transport via ABC system | H2O [cytosol] + ATP [cytosol] + Liquiritin [extracellular space] → ADP [cytosol] + Phosphate [cytosol] + Liquiritin [cytosol] | several | - | PF1211 and PF1210 | -
Glycine betaine transport system | H2O [cytosol] + ATP [cytosol] + Glycine betaine [extracellular space] → ADP [cytosol] + Phosphate [cytosol] + Glycine betaine [cytosol] | several | - | (PF1412 and PF1411) or (PF0194 and PF0193 and PF0192 and PF0191) | -
Calcium transport via MscS | Calcium [cytosol] ⇌ Calcium [extracellular space] | several | - | PF0816 and PF0412 | -
Cellobiose transport via ABC system (CbtABCDF) | H2O [cytosol] + ATP [cytosol] + Cellobiose [extracellular space] → ADP [cytosol] + Phosphate [cytosol] + Cellobiose [cytosol] | several | - | PF1213 and PF1212 and PF1211 and PF1210 and PF1209 | 11489849
Cellopentaose transport via ABC system (CbtABCDF) | H2O [cytosol] + ATP [cytosol] + Cellopentaose [extracellular space] → ADP [cytosol] + Phosphate [cytosol] + Cellopentaose [cytosol] | several | - | PF1213 and PF1212 and PF1211 and PF1210 and PF1209 | 11489849
Cellotetraose transport via ABC system (CbtABCDF) | H2O [cytosol] + ATP [cytosol] + Cellotetraose [extracellular space] → ADP [cytosol] + Phosphate [cytosol] + Cellotetraose [cytosol] | several | - | PF1213 and PF1212 and PF1211 and PF1210 and PF1209 | 11489849
Cellotriose transport via ABC system (CbtABCDF) | H2O [cytosol] + ATP [cytosol] + Cellotriose [extracellular space] → ADP [cytosol] + Phosphate [cytosol] + Cellotriose [cytosol] | several | - | PF1213 and PF1212 and PF1211 and PF1210 and PF1209 | 11489849
Chitin transporter via ABC subsystem | H2O [cytosol] + ATP [cytosol] + Chitin(n=4) [extracellular space] ⇌ ADP [cytosol] + Phosphate [cytosol] + Chitin(n=4) [cytosol] | several | - | (PF1213 or PF0361) and (PF1212 or PF0360) and PF0359 and PF0358 and PF0357 | 15136574
Cholesterol transport via ABC system | H2O [cytosol] + ATP [cytosol] + Cholesterol [extracellular space] → ADP [cytosol] + Phosphate [cytosol] + Cholesterol [cytosol] | several | - | PF0006 and PF0005 | -
Ciprofloxacin export via MOP | Sodium [extracellular space] + Ciprofloxacin [cytosol] → Sodium [cytosol] + Ciprofloxacin [extracellular space] | several | - | PF0783 | -
Cobalt transport via ABC system | H2O [cytosol] + ATP [cytosol] + Cobalt ion [cytosol] → ADP [cytosol] + Phosphate [cytosol] + Cobalt ion [extracellular space] | several | - | PF0529 and PF0528 | -
Corrinoid protein transport via ABC system | H2O [cytosol] + ATP [cytosol] + Co(I) corrinoid protein [extracellular space] → ADP [cytosol] + Phosphate [cytosol] + Co(I) corrinoid protein [cytosol] | several | - | PF1774 | -
Copper transport via ABC system | H2O [cytosol] + ATP [cytosol] + Copper [extracellular space] → ADP [cytosol] + Phosphate [cytosol] + Copper [cytosol] | several | - | PF0279 and PF0278 | -
Copper/Silver P-ATPase transport | H2O [cytosol] + ATP [cytosol] + Copper [extracellular space] + Silver [cytosol] → ADP [cytosol] + Phosphate [cytosol] + Copper [cytosol] + Silver [extracellular space] | several | - | PF0740 | -
Multidrug transport via ABC - cycloheximide | H2O [cytosol] + ATP [cytosol] + Cycloheximide [extracellular space] → ADP [cytosol] + Phosphate [cytosol] + Cycloheximide [cytosol] | several | - | PF1012 and PF1011 | -
Enterochelin transport via ABC system | H2O [cytosol] + ATP [cytosol] + Enterochelin [extracellular space] → ADP [cytosol] + Phosphate [cytosol] + Enterochelin [cytosol] | several | - | PF0744 | -
iron (III) transport via ABC system | H2O [cytosol] + ATP [cytosol] + Ferric ion, (Fe3+) [extracellular space] → ADP [cytosol] + Phosphate [cytosol] + Ferric ion, (Fe3+) [cytosol] | several | - | PF0503 and PF0502 and PF0910 and PF0909 | -
iron (III) dicitrate transport via ABC system | H2O [cytosol] + ATP [cytosol] + 2 Citrate [extracellular space] + Ferric ion, (Fe3+) [extracellular space] → ADP [cytosol] + Phosphate [cytosol] + 2 Citrate [cytosol] + Ferric ion, (Fe3+) [cytosol] | several | - | PF0909 and PF0910 and PF0911 | -
Gentiobiose transport via ABC system (CbtABCDF) | H2O [cytosol] + ATP [cytosol] + Gentiobiose [extracellular space] → ADP [cytosol] + Phosphate [cytosol] + Gentiobiose [cytosol] | several | - | PF1213 and PF1212 and PF1211 and PF1210 and PF1209 | 11489849
Glutathione transport via ABC system | H2O [cytosol] + ATP [cytosol] + Glutathione [cytosol] → ADP [cytosol] + Phosphate [cytosol] + Glutathione [extracellular space] | several | - | PF1410 and PF1409 and PF1408 | -
Na+/glutamate symport | L-Glutamic acid (Glu-L) [extracellular space] + Sodium [extracellular space] → L-Glutamic acid (Glu-L) [cytosol] + Sodium [cytosol] | several | - | PF1469 | -
GTP transport via ABC system | H2O [cytosol] + GTP [extracellular space] → Phosphate [cytosol] + GDP [cytosol] | several | - | PF1695 and PF1698 and PF1697 | -
ABC-2 transporter with Hopene | H2O [cytosol] + ATP [cytosol] + Diploptene [extracellular space] → ADP [cytosol] + Phosphate [cytosol] + Diploptene [cytosol] | several | - | PF0922 | -
Laminaribiose transport via ABC system (CbtABCDF) | H2O [cytosol] + ATP [cytosol] + Laminaribiose [extracellular space] → ADP [cytosol] + Phosphate [cytosol] + Laminaribiose [cytosol] | several | - | PF1213 and PF1212 and PF1211 and PF1210 and PF1209 | 11489849
MAnnose transport via ABC system | H2O [cytosol] + ATP [cytosol] + D-Mannose [extracellular space] → ADP [cytosol] + Phosphate [cytosol] + D-Mannose [cytosol] | several | - | PF1001 and PF1000 | -
Methylthioadenosine transport via ABC system | H2O [cytosol] + ATP [cytosol] + 5-Methylthioadenosine [extracellular space] → ADP [cytosol] + Phosphate [cytosol] + 5-Methylthioadenosine [cytosol] | several | - | PF0068 | -
Methionine dipeptide transport system | H2O [cytosol] + ATP [cytosol] + methionine dipeptide [extracellular space] → ADP [cytosol] + Phosphate [cytosol] + methionine dipeptide [cytosol] | several | - | PF0194 and PF0193 and PF0192 and PF0191 | -
Manganese transport via ABC system | H2O [cytosol] + ATP [cytosol] + Manganese (2+) [extracellular space] → ADP [cytosol] + Phosphate [cytosol] + Manganese (2+) [cytosol] | several | - | PF0895 and PF0373 and PF1780 and PF1779 | -
molybdate transport via ABC system | H2O [cytosol] + ATP [cytosol] + Molybdate [extracellular space] → ADP [cytosol] + Phosphate [cytosol] + Molybdate [cytosol] | several | - | PF1970 and PF1933 and PF1519 and PF0116 and PF0082 and PF0081 and PF0080 | -
Multidrug efflux transport with Moxifloxacin | Sodium [cytosol] + Moxifloxacin [extracellular space] → Sodium [extracellular space] + Moxifloxacin [cytosol] | several | - | PF1354 and PF0782 | -
Nickel uptake via ABC system | H2O [cytosol] + ATP [cytosol] + Nickel(2+) [extracellular space] → ADP [cytosol] + Phosphate [cytosol] + Nickel(2+) [cytosol] | several | - | PF0531 | -
Oleandomycin transport via ABC system | H2O [cytosol] + ATP [cytosol] + Oleandomycin [extracellular space] → ADP [cytosol] + Phosphate [cytosol] + Oleandomycin [cytosol] | several | - | PF0036 | -
Polyamine ABC transporter | H2O [cytosol] + ATP [cytosol] + Polyamine [extracellular space] → ADP [cytosol] + Phosphate [cytosol] + Polyamine [cytosol] | several | - | PF0852 and PF1750 and PF1520 | -
Proline dipeptide transport system | H2O [cytosol] + ATP [cytosol] + proline dipeptide [extracellular space] → ADP [cytosol] + Phosphate [cytosol] + proline dipeptide [cytosol] | several | - | PF0194 and PF0193 and PF0192 and PF0191 | -
Riboflavin transport | Riboflavin [extracellular space] → Riboflavin [cytosol] | several | - | PF0163 | -
Sulfate tranporter via ABC subsystem | H2O [cytosol] + ATP [cytosol] + Sulfate [extracellular space] → ADP [cytosol] + Phosphate [cytosol] + Sulfate [cytosol] | several | - | PF0082 and PF0081 and PF0080 | -
Sophorose transport via ABC system (CbtABCDF) | H2O [cytosol] + ATP [cytosol] + Sophorose [extracellular space] → ADP [cytosol] + Phosphate [cytosol] + Sophorose [cytosol] | several | - | PF1213 and PF1212 and PF1211 and PF1210 and PF1209 | 11489849
Sulfite transport via TDT | Sulfite [cytosol] → Sulfite [extracellular space] | several | - | PF2061 and PF1888 and PF1887 | -
Thiamin transport via ABC system | H2O [cytosol] + ATP [cytosol] + Thiamine [extracellular space] → ADP [cytosol] + Phosphate [cytosol] + Thiamine [cytosol] | several | - | PF1751 and PF1518 | -
Tricarboxylate Transporter | Pyrrolo-quinoline quinone (PQQ) [extracellular space] + Sodium [extracellular space] → Pyrrolo-quinoline quinone (PQQ) [cytosol] + Sodium [cytosol] | several | - | PF0106 | -
Inorganic phosphate transporter | Phosphate [extracellular space] + Proton (H+) [extracellular space] → Phosphate [cytosol] + Proton (H+) [cytosol] | several | - | PF1178 and PF1020 | -
The K+ Transporter (Trk) Family | Proton (H+) [extracellular space] + potassium [extracellular space] ⇌ Proton (H+) [cytosol] + potassium [cytosol] | several | - | PF0175 and PF1856 | -
small neutral amino acid transporter, SnatA (Alanine) | L-Alanine (Ala-L) [cytosol] + Proton (H+) [cytosol] ⇌ L-Alanine (Ala-L) [extracellular space] + Proton (H+) [extracellular space] | several | - | PF0745 | 12761179
Alanine symporter via AGCS | L-Alanine (Ala-L) [extracellular space] + Sodium [extracellular space] → L-Alanine (Ala-L) [cytosol] + Sodium [cytosol] | several | - | PF0514 | 10926494
Auxin efflux carrier | Proton (H+) [extracellular space] + Acremoauxin A [cytosol] → Proton (H+) [cytosol] + Acremoauxin A [extracellular space] | several | - | PF0449 | -
Biotin uptake | Proton (H+) [extracellular space] + Biotin [extracellular space] ⇌ Proton (H+) [cytosol] + Biotin [cytosol] | several | - | PF1677 | -
Colistin transport via MFS | Proton (H+) [extracellular space] + Colistin sodium methanesulfonate [extracellular space] ⇌ Proton (H+) [cytosol] + Colistin sodium methanesulfonate [cytosol] | several | - | PF1350 and PF0981 and PF0826 and PF0698 and PF0697 and PF0606 and PF0443 | -
Fructose transport via MFS | Proton (H+) [extracellular space] + D-Fructose [extracellular space] ⇌ Proton (H+) [cytosol] + D-Fructose [cytosol] | several | - | PF1799 | -
Galactose transport via DMT | Proton (H+) [extracellular space] + D-Galactose [extracellular space] ⇌ Proton (H+) [cytosol] + D-Galactose [cytosol] | several | - | PF1775 | -
Small neutral amino acid transporter, SnatA (Glycine) | L-Glycine (Gly-L) [cytosol] + Proton (H+) [cytosol] ⇌ L-Glycine (Gly-L) [extracellular space] + Proton (H+) [extracellular space] | several | - | PF0745 | 12761179
Choline uptake transporter | Proton (H+) [extracellular space] + Choline [extracellular space] → Proton (H+) [cytosol] + Choline [cytosol] | several | - | PF1144 | -
Lactose transport via MFS | Proton (H+) [extracellular space] + Lactose [extracellular space] ⇌ Proton (H+) [cytosol] + Lactose [cytosol] | several | - | PF0947 and PF0945 | -
Sodium-proton transport via CPA3 | 2 Proton (H+) [cytosol] + Sodium [extracellular space] ⇌ 2 Proton (H+) [extracellular space] + Sodium [cytosol] | several | - | PF2032 or (PF1153 and PF1152 and PF1151 and PF1150 and PF1149 and PF1148 and PF1147) | 34484150
Cytosine transport via NCS1 | Proton (H+) [extracellular space] + Cytosine [extracellular space] → Proton (H+) [cytosol] + Cytosine [cytosol] | several | - | PF1336 | -
Multidrug efflux via Major Facilitator with Quinolone | Proton (H+) [extracellular space] + Quinolin-2-ol [extracellular space] ⇌ Proton (H+) [cytosol] + Quinolin-2-ol [cytosol] | several | - | PF0143 and PF0140 | -
small neutral amino acid transporter, SnatA (Alanine) | L-Serine (Ser-L) [cytosol] + Proton (H+) [cytosol] → L-Serine (Ser-L) [extracellular space] + Proton (H+) [extracellular space] | several | - | PF0745 | 12761179
L-glutamate transport via proton symport | L-Glutamic acid (Glu-L) [extracellular space] + Proton (H+) [extracellular space] → L-Glutamic acid (Glu-L) [cytosol] + Proton (H+) [cytosol] | several | - | PF0520 or PF1469 | -
small neutral amino acid transporter, SnatA (Alanine) | Proton (H+) [cytosol] + L-Threonine (Thr-L) [cytosol] ⇌ Proton (H+) [extracellular space] + L-Threonine (Thr-L) [extracellular space] | several | - | PF0745 | 12761179
Methylamine transport via DMT | Proton (H+) [extracellular space] + Methylamine [extracellular space] → Proton (H+) [cytosol] + Methylamine [cytosol] | several | - | PF2043 and PF1671 and PF1371 and PF0486 and PF0371 | -
Sucrose transport via MFS | Proton (H+) [extracellular space] + Sucrose [extracellular space] → Proton (H+) [cytosol] + Sucrose [cytosol] | several | - | PF2002 | -
Tetracycline transport via RND | Proton (H+) [extracellular space] + Tetracycline [cytosol] → Proton (H+) [cytosol] + Tetracycline [extracellular space] | several | - | PF0262 | -
Uric acid transport via ABC system | Proton (H+) [extracellular space] + Urate [extracellular space] → Proton (H+) [cytosol] + Urate [cytosol] | several | - | PF1240 | -
zinc transport out via antiport | Zinc [cytosol] + Proton (H+) [extracellular space] + potassium [extracellular space] → Zinc [extracellular space] + Proton (H+) [cytosol] + potassium [cytosol] | several | - | PF0558 | -